AGORA 1.03 Succinivibrio dextrinosolvens H5: Glycerophospholipid metabolism (part 1 of 2)
Organism: Succinivibrio dextrinosolvens H5
169 reactions and 17 genes.

- 14-methyl-hexa-decanoyl-ACP + CoA <=> acyl carrier protein + fa12coa,Anteiso-C17:0 CoA Anteisoheptadecanoyl-CoA in the cytosol. 14-methyl-hexa-decanoyl-ACP[acyl-carrier-protein] transferase, encoded by g.244674.CDS.909.
- 2-methylbutanoyl-CoA(4-) + acyl carrier protein <=> 2-methylbutanoyl-ACP,2-methylbutyryl-ACP + CoA in the cytosol. 2-methylbutanoyl-CoA[acyl-carrier-protein] transferase, encoded by g.244674.CDS.909.
- 12-methyl-tetra-decanoyl-ACP + CoA <=> acyl carrier protein + fa4coa,Anteiso-C15:0 CoA Anteisopentadecanoyl-CoA in the cytosol. 12-methyl-tetra-decanoyl-ACP[acyl-carrier-protein] transferase, encoded by g.244674.CDS.909.
- acyl carrier protein + isobutyryl-CoA(4-) <=> 2-methylpropionyl-ACP,isobutyryl-ACP + CoA in the cytosol. 2-methylpropionyl-CoA[acyl-carrier-protein] transferase, encoded by g.244674.CDS.909.
- 14-methyl-pentadecanoyl-ACP + CoA <=> acyl carrier protein + fa6coa,Iso-C16:0 CoA Isohexadecanoyl-CoA in the cytosol. 14-methyl-pentadecanoyl-ACP[acyl-carrier-protein] transferase, encoded by g.244674.CDS.909.
- 15-methyl-hexa-decanoyl-ACP + CoA <=> acyl carrier protein + fa11coa, Iso-C17:0 CoA Isoheptadecanoyl-CoA in the cytosol. 15-methyl-hexa-decanoyl-ACP[acyl-carrier-protein] transferase, encoded by g.244674.CDS.909.
- 13-methyl-tetra-decanoyl-ACP + CoA <=> acyl carrier protein + fa3coa,Iso-C15:0 CoA Isopentadecanoyl-CoA in the cytosol. 13-methyl-tetra-decanoyl-ACP[acyl-carrier-protein] transferase, encoded by g.244674.CDS.909.
- 12-methyl-tridecanoyl-ACP + CoA <=> acyl carrier protein + fa1coa,Iso-C14:0 CoA Isotetradecanoyl-CoA in the cytosol. 12-methyl-tridecanoyl-ACP[acyl-carrier-protein] transferase, encoded by g.244674.CDS.909.
- acyl carrier protein + Isovaleryl-CoA <=> 3-methylbutanoyl-ACP,isovaleryl-ACP + CoA in the cytosol. 3-methylbutanoyl-CoA[acyl-carrier-protein] transferase, encoded by g.244674.CDS.909.
- CoA + Palmitoyl-ACP (n-C16:0ACP) <=> acyl carrier protein + Palmitoyl-CoA (n-C16:0CoA) in the cytosol. hexadecanoyl-ACP[acyl-carrier-protein] transferase, encoded by g.244674.CDS.909.
- CoA + Octadecanoyl-ACP (n-C18:0ACP) <=> acyl carrier protein + Stearoyl-CoA (n-C18:0CoA) in the cytosol. stearyl-ACP[acyl-carrier-protein] transferase, encoded by g.244674.CDS.909.
- CoA + Myristoyl-ACP (n-C14:0ACP) <=> acyl carrier protein + Tetradecanoyl-CoA (n-C14:0CoA) in the cytosol. tetradecanoyl-ACP[acyl-carrier-protein] transferase, encoded by g.244674.CDS.909.
- 1-tetradecanoyl-sn-glycerol 3-phosphate + Tetradecanoyl-CoA (n-C14:0CoA) => CoA + 1,2-ditetradecanoyl-sn-glycerol 3-phosphate in the cytosol. myristoyl-1-acylglycerol-3-phosphate O-acyltransferase, encoded by g.244674.CDS.203.
- CTP + H+ + 1,2-ditetradecanoyl-sn-glycerol 3-phosphate => CDP-1,2-ditetradecanoylglycerol + Diphosphate in the cytosol. CDP-diacylglycerol synthetase (n-C14:0) (EC 2.7.7.41), encoded by g.244674.CDS.893.
- CDP-1,2-ditetradecanoylglycerol + Glycerol 3-phosphate => CMP + H+ + Phosphatidylglycerophosphate (ditetradecanoyl, n-C14:0) in the cytosol. Phosphatidylglycerol synthase (n-C14:0), encoded by g.244674.CDS.263.
- H2O + Phosphatidylglycerophosphate (ditetradecanoyl, n-C14:0) => Phosphatidylglycerol (ditetradecanoyl, n-C14:0) + phosphate in the cytosol. phosphatidylglycerol phosphate phosphatase (n-C14:0), encoded by g.244674.CDS.1782.
- CDP-1,2-ditetradecanoylglycerol + L-serine => CMP + H+ + phosphatidylserine (ditetradecanoyl, n-C14:0) in the cytosol. Phosphatidylserine syntase (n-C14:0), encoded by g.244674.CDS.1823.
- H+ + phosphatidylserine (ditetradecanoyl, n-C14:0) => CO2 + phosphatidylethanolamine (ditetradecanoyl, n-C14:0) in the cytosol. Phosphatidylserine decarboxylase (n-C14:0), encoded by g.244674.CDS.1808.
- 1-octadecanoyl-sn-glycerol 3-phosphate + Stearoyl-CoA (n-C18:0CoA) => CoA + 1,2-dioctadecanoyl-sn-glycerol 3-phosphate in the cytosol. stearoyl-1-acylglycerol-3-phosphate O-acyltransferase, encoded by g.244674.CDS.203.
- CTP + H+ + 1,2-dioctadecanoyl-sn-glycerol 3-phosphate => CDP-1,2-dioctadecanoylglycerol + Diphosphate in the cytosol. CDP-diacylglycerol synthetase (n-C18:0) (EC 2.7.7.41), encoded by g.244674.CDS.893.
- CDP-1,2-dioctadecanoylglycerol + Glycerol 3-phosphate => CMP + H+ + Phosphatidylglycerophosphate (dioctadecanoyl, n-C18:0) in the cytosol. Phosphatidylglycerol synthase (n-C18:0) (EC 2.7.8.5), encoded by g.244674.CDS.263.
- H2O + Phosphatidylglycerophosphate (dioctadecanoyl, n-C18:0) => Phosphatidylglycerol (dioctadecanoyl, n-C18:0) + phosphate in the cytosol. phosphatidylglycerol phosphate phosphatase (n-C18:0) (EC 3.1.3.27), encoded by g.244674.CDS.1782.
- 2 Phosphatidylglycerol (dioctadecanoyl, n-C18:0) <=> cardiolipin (tetraoctadecanoyl, n-C18:0) + Glycerol in the cytosol. stearoyl-cardiolipin synthase, encoded by unknown gene.
- 2 Phosphatidylglycerol (14-methyl-hexadecanoyl, anteiso-C17) <=> cardiolipin (14-methyl-hexadecanoyl, anteiso-C17) + Glycerol in the cytosol. anteisoheptadecanoyl-cardiolipin synthase, encoded by unknown gene.
- 2 Phosphatidylglycerol (15-methyl-hexadecanoyl, iso-C17) <=> cardiolipin (15-methyl-hexadecanoyl, iso-C17) + Glycerol in the cytosol. isoheptadecanoyl-cardiolipin synthase, encoded by unknown gene.
- ATP + Glycerol => ADP + Glycerol 3-phosphate + H+ in the cytosol. Glycerol Kinase (EC 2.7.1.30), encoded by g.244674.CDS.1994.
- Dodecanoyl-ACP (n-C12:0ACP) + Glycerol 3-phosphate => 1-acyl-sn-glycerol 3-phosphate(2-) + acyl carrier protein in the cytosol. glycerol-3-phosphate acyltransferase (C12:0) (EC 2.3.1.15), encoded by g.244674.CDS.336 or (g.244674.CDS.378 and unknown gene).
- 1-acyl-sn-glycerol 3-phosphate(2-) + Dodecanoyl-ACP (n-C12:0ACP) => acyl carrier protein + 1,2-didodecanoyl-sn-glycerol 3-phosphate in the cytosol. 1-tetradecanoyl-sn-glycerol 3-phosphate O-acyltransferase (n-C12:0) (EC 2.3.1.51), encoded by g.244674.CDS.203.
- CTP + H+ + 1,2-didodecanoyl-sn-glycerol 3-phosphate => CDP-1,2-didodecanoylglycerol + Diphosphate in the cytosol. CDP-diacylglycerol synthetase (n-C12:0) (EC 2.7.7.41), encoded by g.244674.CDS.893.
- CDP-1,2-didodecanoylglycerol + Glycerol 3-phosphate => CMP + H+ + Phosphatidylglycerophosphate (didodecanoyl, n-C12:0) in the cytosol. Phosphatidylglycerol synthase (n-C12:0) (EC 2.7.8.5), encoded by g.244674.CDS.263.
- H2O + Phosphatidylglycerophosphate (didodecanoyl, n-C12:0) => Phosphatidylglycerol (didodecanoyl, n-C12:0) + phosphate in the cytosol. phosphatidylglycerol phosphate phosphatase (n-C14:0) (EC 3.1.3.27), encoded by g.244674.CDS.1782.
- CDP-1,2-didodecanoylglycerol + L-serine => CMP + H+ + phosphatidylserine (didodecanoyl, n-C12:0) in the cytosol. Phosphatidylserine syntase (n-C12:0) (EC 2.7.8.8), encoded by g.244674.CDS.1823.
- H+ + phosphatidylserine (didodecanoyl, n-C12:0) => CO2 + phosphatidylethanolamine (didodecanoyl, n-C12:0) in the cytosol. Phosphatidylserine decarboxylase (n-C12:0) (EC 4.1.1.65), encoded by g.244674.CDS.1808.
- 1-acyl-sn-glycerol 3-phosphate(2-) + H2O => laurate + Glycerol 3-phosphate + H+ in the cytosol. Lysophospholipase L1 (2-acylglycerophosphotidate, n-C12:0), encoded by g.244674.CDS.1459 or g.244674.CDS.1133.
- Glycerol 3-phosphate + Myristoyl-ACP (n-C14:0ACP) => 1-tetradecanoyl-sn-glycerol 3-phosphate + acyl carrier protein in the cytosol. glycerol-3-phosphate acyltransferase (C14:0) (EC 2.3.1.15), encoded by g.244674.CDS.336 or (g.244674.CDS.378 and unknown gene).
- 1-tetradecanoyl-sn-glycerol 3-phosphate + Myristoyl-ACP (n-C14:0ACP) => acyl carrier protein + 1,2-ditetradecanoyl-sn-glycerol 3-phosphate in the cytosol. 1-tetradecanoyl-sn-glycerol 3-phosphate O-acyltransferase (n-C14:0) (EC 2.3.1.51), encoded by g.244674.CDS.203.
- 1-tetradecanoyl-sn-glycerol 3-phosphate + H2O => Glycerol 3-phosphate + H+ + tetradecanoate (n-C14:0) in the cytosol. Lysophospholipase L1 (2-acylglycerophosphotidate, n-C14:0), encoded by g.244674.CDS.1459 or g.244674.CDS.1133.
- Glycerol 3-phosphate + cis-tetradec-7-enoyl-[acyl-carrier protein] (n-C14:1) => 1-tetradec-7-enoyl-sn-glycerol 3-phosphate + acyl carrier protein in the cytosol. glycerol-3-phosphate acyltransferase (C14:1) (EC 2.3.1.15), encoded by g.244674.CDS.336 or (unknown gene and g.244674.CDS.378).
- 1-tetradec-7-enoyl-sn-glycerol 3-phosphate + cis-tetradec-7-enoyl-[acyl-carrier protein] (n-C14:1) => acyl carrier protein + 1,2-ditetradec-7-enoyl-sn-glycerol 3-phosphate in the cytosol. 1-tetradec-7-enoyl-sn-glycerol 3-phosphate O-acyltransferase (n-C14:1) (EC 2.3.1.51), encoded by g.244674.CDS.203.
- CTP + H+ + 1,2-ditetradec-7-enoyl-sn-glycerol 3-phosphate => CDP-1,2-ditetradec-7-enoylglycerol + Diphosphate in the cytosol. CDP-diacylglycerol synthetase (n-C14:1) (EC 2.7.7.41), encoded by g.244674.CDS.893.
- CDP-1,2-ditetradec-7-enoylglycerol + Glycerol 3-phosphate => CMP + H+ + Phosphatidylglycerophosphate (ditetradec-7-enoyl, n-C14:1) in the cytosol. Phosphatidylglycerol synthase (n-C14:1), encoded by g.244674.CDS.263.
- H2O + Phosphatidylglycerophosphate (ditetradec-7-enoyl, n-C14:1) => Phosphatidylglycerol (ditetradec-7-enoyl, n-C14:1) + phosphate in the cytosol. phosphatidylglycerol phosphate phosphatase (n-C14:1), encoded by g.244674.CDS.1782.
- CDP-1,2-ditetradec-7-enoylglycerol + L-serine => CMP + H+ + phosphatidylserine (ditetradec-7-enoyl, n-C14:1) in the cytosol. Phosphatidylserine syntase (n-C14:1), encoded by g.244674.CDS.1823.
- H+ + phosphatidylserine (ditetradec-7-enoyl, n-C14:1) => CO2 + phosphatidylethanolamine (ditetradec-7-enoyl, n-C14:1) in the cytosol. Phosphatidylserine decarboxylase (n-C14:1), encoded by g.244674.CDS.1808.
- 1-tetradec-7-enoyl-sn-glycerol 3-phosphate + H2O => Glycerol 3-phosphate + H+ + tetradecenoate (n-C14:1) in the cytosol. Lysophospholipase L1 (2-acylglycerophosphotidate, n-C14:1), encoded by g.244674.CDS.1133 or g.244674.CDS.1459.
- Glycerol 3-phosphate + Palmitoyl-ACP (n-C16:0ACP) => 1-hexadecanoyl-sn-glycerol 3-phosphate + acyl carrier protein in the cytosol. glycerol-3-phosphate acyltransferase (C16:0) (EC 2.3.1.15), encoded by g.244674.CDS.336 or (unknown gene and g.244674.CDS.378).
- 1-hexadecanoyl-sn-glycerol 3-phosphate + Palmitoyl-CoA (n-C16:0CoA) => CoA + 1,2-dihexadecanoyl-sn-glycerol 3-phosphate in the cytosol. palmitoyl-1-acylglycerol-3-phosphate O-acyltransferase, encoded by g.244674.CDS.203.
- CTP + H+ + 1,2-dihexadecanoyl-sn-glycerol 3-phosphate => CDP-1,2-dihexadecanoylglycerol + Diphosphate in the cytosol. CDP-diacylglycerol synthetase (n-C16:0) (EC 2.7.7.41), encoded by g.244674.CDS.893.
- CDP-1,2-dihexadecanoylglycerol + Glycerol 3-phosphate => CMP + H+ + Phosphatidylglycerophosphate (dihexadecanoyl, n-C16:0) in the cytosol. Phosphatidylglycerol synthase (n-C16:0) (EC 2.7.8.5), encoded by g.244674.CDS.263.
- H2O + Phosphatidylglycerophosphate (dihexadecanoyl, n-C16:0) => Phosphatidylglycerol (dihexadecanoyl, n-C16:0) + phosphate in the cytosol. phosphatidylglycerol phosphate phosphatase (n-C16:0) (EC 3.1.3.27), encoded by g.244674.CDS.1782.
- CDP-1,2-dihexadecanoylglycerol + L-serine => CMP + H+ + phosphatidylserine (dihexadecanoyl, n-C16:0) in the cytosol. Phosphatidylserine syntase (n-C16:0) (EC 2.7.8.8), encoded by g.244674.CDS.1823.
- H+ + phosphatidylserine (dihexadecanoyl, n-C16:0) => CO2 + phosphatidylethanolamine (dihexadecanoyl, n-C16:0) in the cytosol. Phosphatidylserine decarboxylase (n-C16:0) (EC 4.1.1.65), encoded by g.244674.CDS.1808.
- 1-hexadecanoyl-sn-glycerol 3-phosphate + Palmitoyl-ACP (n-C16:0ACP) => acyl carrier protein + 1,2-dihexadecanoyl-sn-glycerol 3-phosphate in the cytosol. 1-hexadecanoyl-sn-glycerol 3-phosphate O-acyltransferase (n-C16:0) (EC 2.3.1.51), encoded by g.244674.CDS.203.
- 1-hexadecanoyl-sn-glycerol 3-phosphate + H2O => Glycerol 3-phosphate + H+ + Hexadecanoate (n-C16:0) in the cytosol. Lysophospholipase L1 (2-acylglycerophosphotidate, n-C16:0), encoded by g.244674.CDS.1133 or g.244674.CDS.1459.
- Glycerol 3-phosphate + cis-hexadec-9-enoyl-[acyl-carrier protein] (n-C16:1) => 1-hexadec-9-enoyl-sn-glycerol 3-phosphate + acyl carrier protein in the cytosol. glycerol-3-phosphate acyltransferase (C16:1) (EC 2.3.1.15), encoded by g.244674.CDS.336 or (g.244674.CDS.378 and unknown gene).
- 1-hexadec-9-enoyl-sn-glycerol 3-phosphate + cis-hexadec-9-enoyl-[acyl-carrier protein] (n-C16:1) => acyl carrier protein + 1,2-dihexadec-9-enoyl-sn-glycerol 3-phosphate in the cytosol. 1-hexadec-7-enoyl-sn-glycerol 3-phosphate O-acyltransferase (n-C16:1) (EC 2.3.1.51), encoded by g.244674.CDS.203.
- CTP + H+ + 1,2-dihexadec-9-enoyl-sn-glycerol 3-phosphate => CDP-1,2-dihexadec-9-enoylglycerol + Diphosphate in the cytosol. CDP-diacylglycerol synthetase (n-C16:1) (EC 2.7.7.41), encoded by g.244674.CDS.893.
- CDP-1,2-dihexadec-9-enoylglycerol + Glycerol 3-phosphate => CMP + H+ + Phosphatidylglycerophosphate (dihexadec-9-enoyl, n-C16:1) in the cytosol. Phosphatidylglycerol synthase (n-C16:1) (EC 2.7.8.5), encoded by g.244674.CDS.263.
- H2O + Phosphatidylglycerophosphate (dihexadec-9-enoyl, n-C16:1) => Phosphatidylglycerol (dihexadec-9-enoyl, n-C16:1) + phosphate in the cytosol. phosphatidylglycerol phosphate phosphatase (n-C16:1) (EC 3.1.3.27), encoded by g.244674.CDS.1782.
- CDP-1,2-dihexadec-9-enoylglycerol + L-serine => CMP + H+ + phosphatidylserine (dihexadec-9-enoyl, n-C16:1) in the cytosol. Phosphatidylserine syntase (n-C16:1) (EC 2.7.8.8), encoded by g.244674.CDS.1823.
- H+ + phosphatidylserine (dihexadec-9-enoyl, n-C16:1) => CO2 + phosphatidylethanolamine (dihexadec-9enoyl, n-C16:1) in the cytosol. Phosphatidylserine decarboxylase (n-C16:1) (EC 4.1.1.65), encoded by g.244674.CDS.1808.
- 1-hexadec-9-enoyl-sn-glycerol 3-phosphate + H2O => Glycerol 3-phosphate + H+ + Hexadecenoate (n-C16:1) in the cytosol. Lysophospholipase L1 (2-acylglycerophosphotidate, n-C16:1), encoded by g.244674.CDS.1133 or g.244674.CDS.1459.
- Glycerol 3-phosphate + Octadecanoyl-ACP (n-C18:0ACP) => 1-octadecanoyl-sn-glycerol 3-phosphate + acyl carrier protein in the cytosol. glycerol-3-phosphate acyltransferase (C18:0) (EC 2.3.1.15), encoded by g.244674.CDS.336 or (g.244674.CDS.378 and unknown gene).
- 1-octadecanoyl-sn-glycerol 3-phosphate + Octadecanoyl-ACP (n-C18:0ACP) => acyl carrier protein + 1,2-dioctadecanoyl-sn-glycerol 3-phosphate in the cytosol. 1-octadecanoyl-sn-glycerol 3-phosphate O-acyltransferase (n-C18:0) (EC 2.3.1.51), encoded by g.244674.CDS.203.
- 1-octadecanoyl-sn-glycerol 3-phosphate + H2O => Glycerol 3-phosphate + H+ + octadecanoate (n-C18:0) in the cytosol. Lysophospholipase L1 (2-acylglycerophosphotidate, n-C18:0), encoded by g.244674.CDS.1459 or g.244674.CDS.1133.
- Glycerol 3-phosphate + cis-octadec-11-enoyl-[acyl-carrier protein] (n-C18:1) => 1-octadec-11-enoyl-sn-glycerol 3-phosphate + acyl carrier protein in the cytosol. glycerol-3-phosphate acyltransferase (C18:1) (EC 2.3.1.15), encoded by g.244674.CDS.336 or (unknown gene and g.244674.CDS.378).
- 1-octadec-11-enoyl-sn-glycerol 3-phosphate + cis-octadec-11-enoyl-[acyl-carrier protein] (n-C18:1) => acyl carrier protein + 1,2-dioctadec-11-enoyl-sn-glycerol 3-phosphate in the cytosol. 1-octadec-7-enoyl-sn-glycerol 3-phosphate O-acyltransferase (n-C18:1) (EC 2.3.1.51), encoded by g.244674.CDS.203.
- CTP + H+ + 1,2-dioctadec-11-enoyl-sn-glycerol 3-phosphate => CDP-1,2-dioctadec-11-enoylglycerol + Diphosphate in the cytosol. CDP-diacylglycerol synthetase (n-C18:1) (EC 2.7.7.41), encoded by g.244674.CDS.893.
- CDP-1,2-dioctadec-11-enoylglycerol + Glycerol 3-phosphate => CMP + H+ + Phosphatidylglycerophosphate (dioctadec-11-enoyl, n-C18:1) in the cytosol. Phosphatidylglycerol synthase (n-C18:1) (EC 2.7.8.5), encoded by g.244674.CDS.263.
- H2O + Phosphatidylglycerophosphate (dioctadec-11-enoyl, n-C18:1) => Phosphatidylglycerol (dioctadec-11-enoyl, n-C18:1) + phosphate in the cytosol. phosphatidylglycerol phosphate phosphatase (n-C18:1) (EC 3.1.3.27), encoded by g.244674.CDS.1782.
- CDP-1,2-dioctadec-11-enoylglycerol + L-serine => CMP + H+ + phosphatidylserine (dioctadec-11-enoyl, n-C18:1) in the cytosol. Phosphatidylserine syntase (n-C18:1) (EC 2.7.8.8), encoded by g.244674.CDS.1823.
- H+ + phosphatidylserine (dioctadec-11-enoyl, n-C18:1) => CO2 + phosphatidylethanolamine (dioctadec-11-enoyl, n-C18:1) in the cytosol. Phosphatidylserine decarboxylase (n-C18:1) (EC 4.1.1.65), encoded by g.244674.CDS.1808.
- 1-octadec-11-enoyl-sn-glycerol 3-phosphate + H2O => Glycerol 3-phosphate + H+ + octadecenoate (n-C18:1) in the cytosol. Lysophospholipase L1 (2-acylglycerophosphotidate, n-C18:1), encoded by g.244674.CDS.1459 or g.244674.CDS.1133.
- fa4coa,Anteiso-C15:0 CoA Anteisopentadecanoyl-CoA + Glycerol 3-phosphate + H+ => 1-anteisopentadecanoyl-sn-glycerol 3-phosphate (12-methyl-tetradecanoyl, anteiso-C15) + CoA in the cytosol. anteisopentadecanoyl-glycerol-3-phosphate O-acyltransferase, encoded by g.244674.CDS.336 or (unknown gene and g.244674.CDS.378).
- 1-anteisopentadecanoyl-sn-glycerol 3-phosphate (12-methyl-tetradecanoyl, anteiso-C15) + fa4coa,Anteiso-C15:0 CoA Anteisopentadecanoyl-CoA => CoA + H+ + 1,2-dianteisopentadecanoyl-sn-glycerol 3-phosphate (12-methyl-tetradecanoyl, anteiso-C15) in the cytosol. anteisopentadecanoyl-1-acylglycerol-3-phosphate O-acyltransferase, encoded by g.244674.CDS.203.
- CTP + H+ + 1,2-dianteisopentadecanoyl-sn-glycerol 3-phosphate (12-methyl-tetradecanoyl, anteiso-C15) => CDP-1,2-dianteisopentadecanoylglycerol (12-methyl-tetradecanoyl, anteiso-C15) + Diphosphate in the cytosol. anteisopentadecanoyl-phosphatidate cytidylyltransferase, encoded by g.244674.CDS.893.
- CDP-1,2-dianteisopentadecanoylglycerol (12-methyl-tetradecanoyl, anteiso-C15) + Glycerol 3-phosphate => CMP + H+ + Phosphatidylglycerophosphate (12-methyl-tetradecanoyl, anteiso-C15) in the cytosol. anteisopentadecanoyl-CDPdiacylglycerolsn-glycerol-3-phosphate 3-phosphatidyltransferase, encoded by g.244674.CDS.263.
- H2O + Phosphatidylglycerophosphate (12-methyl-tetradecanoyl, anteiso-C15) => Phosphatidylglycerol (12-methyl-tetradecanoyl, anteiso-C15) + phosphate in the cytosol. anteisopentadecanoyl-Phosphatidylglycerophosphate phosphohydrolase, encoded by g.244674.CDS.1782.
- CDP-1,2-dianteisopentadecanoylglycerol (12-methyl-tetradecanoyl, anteiso-C15) + L-serine => CMP + H+ + Phosphatidylserine (12-methyl-tetradecanoyl, anteiso-C15) in the cytosol. anteisopentadecanoyl-CDPdiacylglycerol-serine O-phosphatidyltransferase, encoded by g.244674.CDS.1823.
- H+ + Phosphatidylserine (12-methyl-tetradecanoyl, anteiso-C15) => CO2 + Phosphatidylethanolamine (12-methyl-tetradecanoyl, anteiso-C15) in the cytosol. anteisopentadecanoyl-phosphatidylserine decarboxylase, encoded by g.244674.CDS.1808.
- fa12coa,Anteiso-C17:0 CoA Anteisoheptadecanoyl-CoA + Glycerol 3-phosphate => 1-anteisoheptadecanoyl-sn-glycerol 3-phosphate (14-methyl-hexadecanoyl, anteiso-C17) + CoA in the cytosol. anteisoheptadecanoyl-glycerol-3-phosphate O-acyltransferase, encoded by g.244674.CDS.336 or (g.244674.CDS.378 and unknown gene).
- 1-anteisoheptadecanoyl-sn-glycerol 3-phosphate (14-methyl-hexadecanoyl, anteiso-C17) + fa12coa,Anteiso-C17:0 CoA Anteisoheptadecanoyl-CoA => CoA + 1,2-dianteisoheptadecanoyl-sn-glycerol 3-phosphate (14-methyl-hexadecanoyl, anteiso-C17) in the cytosol. anteisoheptadecanoyl-1-acylglycerol-3-phosphate O-acyltransferase, encoded by g.244674.CDS.203.
- CTP + H+ + 1,2-dianteisoheptadecanoyl-sn-glycerol 3-phosphate (14-methyl-hexadecanoyl, anteiso-C17) => CDP-1,2-dianteisoheptadecanoylglycerol (14-methyl-hexadecanoyl, anteiso-C17) + Diphosphate in the cytosol. anteisoheptadecanoyl-phosphatidate cytidylyltransferase, encoded by g.244674.CDS.893.
- CDP-1,2-dianteisoheptadecanoylglycerol (14-methyl-hexadecanoyl, anteiso-C17) + Glycerol 3-phosphate => CMP + H+ + Phosphatidylglycerophosphate (14-methyl-hexadecanoyl, anteiso-C17) in the cytosol. anteisoheptadecanoyl-CDPdiacylglycerolsn-glycerol-3-phosphate 3-phosphatidyltransferase, encoded by g.244674.CDS.263.
- H2O + Phosphatidylglycerophosphate (14-methyl-hexadecanoyl, anteiso-C17) => Phosphatidylglycerol (14-methyl-hexadecanoyl, anteiso-C17) + phosphate in the cytosol. anteisoheptadecanoyl-Phosphatidylglycerophosphate phosphohydrolase, encoded by g.244674.CDS.1782.
- CDP-1,2-dianteisoheptadecanoylglycerol (14-methyl-hexadecanoyl, anteiso-C17) + L-serine => CMP + H+ + Phosphatidylserine (14-methyl-hexadecanoyl, anteiso-C17) in the cytosol. anteisoheptadecanoyl-CDPdiacylglycerol-serine O-phosphatidyltransferase, encoded by g.244674.CDS.1823.
- H+ + Phosphatidylserine (14-methyl-hexadecanoyl, anteiso-C17) => CO2 + Phosphatidylethanolamine (14-methyl-hexadecanoyl, anteiso-C17) in the cytosol. anteisoheptadecanoyl-phosphatidylserine decarboxylase, encoded by g.244674.CDS.1808.